Taurine and hypotaurine metabolism in Lacticaseibacillus casei LcA
Subsystem of Lactobacillus casei LcA strain Actimel (Tjmoutinho/Lactobacillus), a genome-scale metabolic model of Lacticaseibacillus casei LcA. It holds 3 reactions and 4 genes.
The model file names no subsystems; reactions are grouped by the subsystem or pathway that their identifiers have in BiGG, VMH, KEGG or MetaCyc, so a group may be only a fragment of its pathway.

1. ATP:acetate phosphotransferase, EC 2.7.2.1, 2.7.2.15
   ATP + Acetate <=> ADP + Acetylphosphate  (cytosol)
   Genes: 1312920_._5_._peg_._164 or 1312920_._5_._peg_._2361

2. acetyl-CoA:phosphate acetyltransferase, EC 2.3.1.8
   Phosphate + Acetyl-CoA <=> CoA + Acetylphosphate  (cytosol)
   Genes: 1312920_._5_._peg_._1139

3. L-arginine:taurine amidinotransferase, EC 2.1.4.1
   L-Arginine + Taurine <=> Ornithine + Taurocyamine  (cytosol)
   Genes: 1312920_._5_._peg_._2926